Peptostreptococcaceae_MAG_01_testmultiplegenomes (TheMEMOLab/SalmonMicrobialGenomeAtlas_SMGA): Purine metabolism
Organism: an organism or community that the file does not name
48 reactions and 24 genes.
The model file names no subsystems; reactions are grouped by the subsystem or pathway that their identifiers have in BiGG, VMH, KEGG or MetaCyc, so a group may be only a fragment of its pathway.

1. ATP diphosphohydrolase diphosphate forming (R_rxn00063), EC 3.6.1.8
   ATP + H2O → 2 H+ + Diphosphate + AMP  (cytosol)
   Genes: Peptostreptococcaceae_MAG_01__testmultiplegenomes.RAST.CDS.2123

2. P1 P4 bis5 adenosyl tetraphosphate nucleotidebisphosphohydrolase (R_rxn00095), EC 3.6.1.41
   H2O + P1,P4-Bis(5'-adenosyl) tetraphosphate → 2 ADP  (cytosol)
   Genes: unknown gene

3. P1 P4 bis5 adenosyl tetraphosphate adenylohydrolase (R_rxn00133), EC 3.6.1.17, 3.6.1.61
   H2O + P1,P4-Bis(5'-adenosyl) tetraphosphate ⇌ ATP + H+ + AMP  (cytosol)
   Genes: Peptostreptococcaceae_MAG_01__testmultiplegenomes.RAST.CDS.239

4. ATP adenosine 5 phosphotransferase (R_rxn00134), EC 2.7.1.20, 2.7.1.74
   ATP + Adenosine → H+ + ADP + AMP  (cytosol)
   Genes: unknown gene

5. ATP GDP phosphotransferase (R_rxn00237), EC 2.7.4.6
   ATP + GDP ⇌ ADP + GTP  (cytosol)
   Genes: Peptostreptococcaceae_MAG_01__testmultiplegenomes.RAST.CDS.1995

6. guanosine 3 5 bisdiphosphate 3 diphosphohydrolase (R_rxn00242), EC 3.1.7.2
   H2O + Guanosine 3',5'-bis(diphosphate) → Diphosphate + GDP  (cytosol)
   Genes: Peptostreptococcaceae_MAG_01__testmultiplegenomes.RAST.CDS.393

7. GTP diphosphohydrolase diphosphate forming (R_rxn00301), EC 3.6.1.19, 3.6.1.8
   H2O + GTP → 2 H+ + Diphosphate + GMP  (cytosol)
   Genes: Peptostreptococcaceae_MAG_01__testmultiplegenomes.RAST.CDS.2123

8. ATP GMP phosphotransferase (R_rxn00239), EC 2.7.4.8
   ATP + H+ + GMP ⇌ ADP + GDP  (cytosol)
   Genes: Peptostreptococcaceae_MAG_01__testmultiplegenomes.RAST.CDS.2182

9. Guanosine 5 monophosphate phosphohydrolase (R_rxn00913), EC 3.1.3.5
   H2O + GMP → Phosphate + Guanosine  (cytosol)
   Genes: Peptostreptococcaceae_MAG_01__testmultiplegenomes.RAST.CDS.2126

10. guanosine phosphate alpha D ribosyltransferase (R_rxn01548), EC 2.4.2.1, 2.4.2.15
   Phosphate + Guanosine ⇌ Guanine + Alpha-D-Ribose 1-phosphate  (cytosol)
   Genes: Peptostreptococcaceae_MAG_01__testmultiplegenomes.RAST.CDS.1271

11. GMP diphosphate 5 phospho alpha D ribosyltransferase (R_rxn00915), EC 2.4.2.22, 2.4.2.7, 2.4.2.8
   5-Phospho-alpha-D-ribose 1-diphosphate + Guanine → H+ + Diphosphate + GMP  (cytosol)
   Genes: Peptostreptococcaceae_MAG_01__testmultiplegenomes.RAST.CDS.1801

12. Deoxyguanosine orthophosphate ribosyltransferase (R_rxn01446), EC 2.4.2.1, 2.4.2.4
   Phosphate + Deoxyguanosine ⇌ Guanine + 2-Deoxy-D-ribose 1-phosphate  (cytosol)
   Genes: Peptostreptococcaceae_MAG_01__testmultiplegenomes.RAST.CDS.1271

13. Deoxyadenosine orthophosphate ribosyltransferase (R_rxn01859), EC 2.4.2.1
   Phosphate + Deoxyadenosine ⇌ Adenine + 2-Deoxy-D-ribose 1-phosphate  (cytosol)
   Genes: Peptostreptococcaceae_MAG_01__testmultiplegenomes.RAST.CDS.1271

14. Deoxyinosine orthophosphate ribosyltransferase (R_rxn01985), EC 2.4.2.1, 2.4.2.4
   Phosphate + Deoxyinosine ⇌ Hypoxanthine + 2-Deoxy-D-ribose 1-phosphate  (cytosol)
   Genes: Peptostreptococcaceae_MAG_01__testmultiplegenomes.RAST.CDS.1271

15. IMP diphosphate phospho D ribosyltransferase (R_rxn00836), EC 2.4.2.8
   5-Phospho-alpha-D-ribose 1-diphosphate + Hypoxanthine → H+ + Diphosphate + IMP  (cytosol)
   Genes: Peptostreptococcaceae_MAG_01__testmultiplegenomes.RAST.CDS.1801

16. Inosine 5 monophosphate phosphohydrolase (R_rxn00831), EC 3.1.3.5, 3.1.3.99
   H2O + IMP → Phosphate + Inosine  (cytosol)
   Genes: Peptostreptococcaceae_MAG_01__testmultiplegenomes.RAST.CDS.2126

17. inosine phosphate alpha D ribosyltransferase (R_rxn01358), EC 2.4.2.1, 2.4.2.15
   Phosphate + Inosine ⇌ Hypoxanthine + Alpha-D-Ribose 1-phosphate  (cytosol)
   Genes: Peptostreptococcaceae_MAG_01__testmultiplegenomes.RAST.CDS.1271

18. Adenosine phosphate alpha D ribosyltransferase (R_rxn01138), EC 2.4.2.1
   Phosphate + Adenosine ⇌ Adenine + Alpha-D-Ribose 1-phosphate  (cytosol)
   Genes: Peptostreptococcaceae_MAG_01__testmultiplegenomes.RAST.CDS.1271

19. Adenine aminohydrolase (R_rxn00926), EC 3.5.4.2
   H2O + H+ + Adenine → Ammonium + Hypoxanthine  (cytosol)
   Genes: Peptostreptococcaceae_MAG_01__testmultiplegenomes.RAST.CDS.1047

20. Xanthosine orthophosphate ribosyltransferase (R_rxn01649), EC 2.4.2.-, 2.4.2.1
   Phosphate + Xanthosine ⇌ Alpha-D-Ribose 1-phosphate + Xanthine  (cytosol)
   Genes: Peptostreptococcaceae_MAG_01__testmultiplegenomes.RAST.CDS.1271

21. IMP 1 2 hydrolase decyclizing (R_rxn00832), EC 2.1.2.3, 3.5.4.10
   H2O + IMP ⇌ 5-Formamido-1-(5-phospho-D-ribosyl)imidazole-4-carboxamide  (cytosol)
   Genes: Peptostreptococcaceae_MAG_01__testmultiplegenomes.RAST.CDS.1963

22. 10 Formyltetrahydrofolate 5 phosphoribosyl 5 amino 4 imidazolecarboxamide formyltransferase (R_rxn03137), EC 2.1.2.3
   10-Formyltetrahydrofolate + 5-Amino-1-(5-Phospho-D-ribosyl)imidazole-4-carboxamide ⇌ 5,6,7,8-Tetrahydrofolate + 5-Formamido-1-(5-phospho-D-ribosyl)imidazole-4-carboxamide  (cytosol)
   Genes: Peptostreptococcaceae_MAG_01__testmultiplegenomes.RAST.CDS.1963

23. 10 Formyltetrahydrofolate 5 phosphoribosylglycinamide formyltransferase (R_rxn03004), EC 2.1.2.2
   10-Formyltetrahydrofolate + N1-(5-Phospho-D-ribosyl)glycinamide ⇌ H+ + 5,6,7,8-Tetrahydrofolate + N2-Formyl-N1-(5-phospho-D-ribosyl)glycinamide  (cytosol)
   Genes: Peptostreptococcaceae_MAG_01__testmultiplegenomes.RAST.CDS.1964

24. 5 Phosphoribosylformylglycinamide L glutamine amido ligase ADP forming (R_rxn03084), EC 6.3.5.3
   ATP + H2O + L-Glutamine + N2-Formyl-N1-(5-phospho-D-ribosyl)glycinamide → H+ + ADP + Phosphate + L-Glutamate + 2-(Formamido)-N1-(5-phospho-D-ribosyl)acetamidine  (cytosol)
   Genes: (Peptostreptococcaceae_MAG_01__testmultiplegenomes.RAST.CDS.1075 or Peptostreptococcaceae_MAG_01__testmultiplegenomes.RAST.CDS.1961) and (Peptostreptococcaceae_MAG_01__testmultiplegenomes.RAST.CDS.1075 or Peptostreptococcaceae_MAG_01__testmultiplegenomes.RAST.CDS.1961)

25. IMP NAD plus oxidoreductase (R_rxn00834), EC 1.1.1.205
   H2O + Nicotinamide adenine dinucleotide + IMP ⇌ H+ + Nicotinamide adenine dinucleotide - reduced + Xanthosine 5'-phosphate  (cytosol)
   Genes: Peptostreptococcaceae_MAG_01__testmultiplegenomes.RAST.CDS.1528 or Peptostreptococcaceae_MAG_01__testmultiplegenomes.RAST.CDS.655

26. Xanthosine 5 phosphate phosphohydrolase (R_rxn01961), EC 3.1.3.5
   H2O + Xanthosine 5'-phosphate → Phosphate + Xanthosine  (cytosol)
   Genes: Peptostreptococcaceae_MAG_01__testmultiplegenomes.RAST.CDS.2126

27. IMP L aspartate ligase GDP forming (R_rxn00838), EC 6.3.4.4
   GTP + L-Aspartate + IMP → 2 H+ + Phosphate + GDP + N6-(1,2-Dicarboxyethyl)-AMP  (cytosol)
   Genes: Peptostreptococcaceae_MAG_01__testmultiplegenomes.RAST.CDS.1916

28. N6 1 2 dicarboxyethylAMP AMP lyase fumarate forming (R_rxn00800), EC 4.3.2.2
   N6-(1,2-Dicarboxyethyl)-AMP ⇌ AMP + Fumarate  (cytosol)
   Genes: Peptostreptococcaceae_MAG_01__testmultiplegenomes.RAST.CDS.1915 or Peptostreptococcaceae_MAG_01__testmultiplegenomes.RAST.CDS.1915

29. 1 5 Phosphoribosyl 5 amino 4 N succinocarboxamide imidazole AMP lyase (R_rxn03136), EC 4.3.2.2
   (S)-2-[5-Amino-1-(5-phospho-D-ribosyl)imidazole-4-carboxamido]succinate ⇌ H+ + Fumarate + 5-Amino-1-(5-Phospho-D-ribosyl)imidazole-4-carboxamide  (cytosol)
   Genes: Peptostreptococcaceae_MAG_01__testmultiplegenomes.RAST.CDS.1915

30. ATP GTP 3 diphosphotransferase (R_rxn00303), EC 2.7.6.5
   ATP + GTP → 2 H+ + AMP + Guanosine 3'-diphosphate 5'-triphosphate  (cytosol)
   Genes: Peptostreptococcaceae_MAG_01__testmultiplegenomes.RAST.CDS.393 or Peptostreptococcaceae_MAG_01__testmultiplegenomes.RAST.CDS.1596

31. GTP pyruvate 2 O phosphotransferase (R_rxn00304), EC 2.7.1.40
   Pyruvate + GTP → H+ + Phosphoenolpyruvate + GDP  (cytosol)
   Genes: Peptostreptococcaceae_MAG_01__testmultiplegenomes.RAST.CDS.815 or Peptostreptococcaceae_MAG_01__testmultiplegenomes.RAST.CDS.2050

32. dATP pyruvate 2 O phosphotransferase (R_rxn00840), EC 2.7.1.40
   Pyruvate + DATP ⇌ H+ + Phosphoenolpyruvate + DADP  (cytosol)
   Genes: Peptostreptococcaceae_MAG_01__testmultiplegenomes.RAST.CDS.815 or Peptostreptococcaceae_MAG_01__testmultiplegenomes.RAST.CDS.2050

33. ATP dADP phosphotransferase (R_rxn00839), EC 2.7.4.6
   ATP + DADP ⇌ ADP + DATP  (cytosol)
   Genes: Peptostreptococcaceae_MAG_01__testmultiplegenomes.RAST.CDS.1995

34. dGTP pyruvate 2 O phosphotransferase (R_rxn01354), EC 2.7.1.40
   Pyruvate + DGTP ⇌ H+ + Phosphoenolpyruvate + DGDP  (cytosol)
   Genes: Peptostreptococcaceae_MAG_01__testmultiplegenomes.RAST.CDS.2050 or Peptostreptococcaceae_MAG_01__testmultiplegenomes.RAST.CDS.815

35. ATP dGDP phosphotransferase (R_rxn01353), EC 2.7.4.6
   ATP + DGDP ⇌ ADP + DGTP  (cytosol)
   Genes: Peptostreptococcaceae_MAG_01__testmultiplegenomes.RAST.CDS.1995

36. 2 Deoxyguanosine 5 triphosphate diphosphohydrolase (R_rxn01351), EC 3.6.1.-, 3.6.1.19
   H2O + DGTP → 2 H+ + Diphosphate + DGMP  (cytosol)
   Genes: Peptostreptococcaceae_MAG_01__testmultiplegenomes.RAST.CDS.2123

37. 2 Deoxyguanosine 5 monophosphate phosphohydrolase (R_rxn01445), EC 3.1.3.5
   H2O + DGMP → Phosphate + Deoxyguanosine  (cytosol)
   Genes: Peptostreptococcaceae_MAG_01__testmultiplegenomes.RAST.CDS.2126

38. ATP dGMP phosphotransferase (R_rxn01509), EC 2.7.4.12, 2.7.4.8
   ATP + H+ + DGMP ⇌ ADP + DGDP  (cytosol)
   Genes: Peptostreptococcaceae_MAG_01__testmultiplegenomes.RAST.CDS.2182

39. ATP IDP phosphotransferase (R_rxn00515), EC 2.7.4.6
   ATP + IDP ⇌ ADP + ITP  (cytosol)
   Genes: Peptostreptococcaceae_MAG_01__testmultiplegenomes.RAST.CDS.1995

40. 5 phosphoribosylamine diphosphate phospho alpha D ribosyltransferase glutamate amidating (R_rxn00790), EC 2.4.2.14
   H2O + L-Glutamine + 5-Phospho-alpha-D-ribose 1-diphosphate → H+ + Diphosphate + L-Glutamate + 5-Phospho-beta-D-ribosylamine  (cytosol)
   Genes: Peptostreptococcaceae_MAG_01__testmultiplegenomes.RAST.CDS.2131

41. 5 Phospho D ribosylamine glycine ligase ADP forming (R_rxn02895), EC 6.3.4.13
   ATP + Glycine + 5-Phospho-beta-D-ribosylamine → H+ + ADP + Phosphate + N1-(5-Phospho-D-ribosyl)glycinamide  (cytosol)
   Genes: Peptostreptococcaceae_MAG_01__testmultiplegenomes.RAST.CDS.1962

42. 2 Deoxyadenosine 5 monophosphate phosphohydrolase (R_rxn01507), EC 3.1.3.5
   H2O + DAMP → Phosphate + Deoxyadenosine  (cytosol)
   Genes: Peptostreptococcaceae_MAG_01__testmultiplegenomes.RAST.CDS.2126

43. ATP dIDP phosphotransferase (R_rxn02517), EC 2.7.4.6
   ATP + DIDP; 2'-deoxyinosine-5'-diphosphate(3-) ⇌ ADP + DITP(4-)  (cytosol)
   Genes: Peptostreptococcaceae_MAG_01__testmultiplegenomes.RAST.CDS.1995

44. 2 3 Cyclic AMP 3 nucleotidohydrolase (R_rxn02521), EC 3.1.4.16
   H2O + 2',3'-Cyclic AMP → H+ + 3 AMP  (cytosol)
   Genes: Peptostreptococcaceae_MAG_01__testmultiplegenomes.RAST.CDS.499

45. 2 3 Cyclic GMP 3 nucleotidohydrolase (R_rxn03483), EC 3.1.4.16
   H2O + 2',3'-Cyclic GMP → H+ + Guanosine 3 phosphate  (cytosol)
   Genes: Peptostreptococcaceae_MAG_01__testmultiplegenomes.RAST.CDS.499

46. R06605 (R_rxn04457)
   5hxudidzcba → CO2 + alltn_R  (cytosol)
   Genes: unknown gene

47. 2 Deoxyadenosine 5 triphosphate oxydized thioredoxin 2 oxidoreductase (R_rxn05232), EC 1.17.4.2
   ATP + Reduced thioredoxin → H2O + DATP + Oxidized thioredoxin  (cytosol)
   Genes: Peptostreptococcaceae_MAG_01__testmultiplegenomes.RAST.CDS.1015

48. 2 Deoxyguanosine 5 triphosphate oxydized thioredoxin 2 oxidoreductase (R_rxn05234), EC 1.17.4.2
   GTP + Reduced thioredoxin → H2O + DGTP + Oxidized thioredoxin  (cytosol)
   Genes: Peptostreptococcaceae_MAG_01__testmultiplegenomes.RAST.CDS.1015